Glycerophospholipid metabolism in an organism or community that the file does not name
Subsystem of NT5072 (franciscozorrilla/melanie_screen_GEMs), a genome-scale metabolic model of an organism or community that the file does not name. It holds 117 reactions and 9 genes.
The model file names no subsystems; reactions are grouped by the subsystem or pathway that their identifiers have in BiGG, VMH, KEGG or MetaCyc, so a group may be only a fragment of its pathway.

1. 2-acyl-glycerophospho-ethanolamine acyltransferase (n-C16:0) (2AGPEAT160), EC 2.3.1.40
   2-Acyl-sn-glycero-3-phosphoethanolamine (n-C16:0) + ATP + Hexadecanoate (n-C16:0) => AMP + Phosphatidylethanolamine (dihexadecanoyl, n-C16:0) + Diphosphate  (cytosol)

2. 2-acyl-glycerophospho-ethanolamine acyltransferase (n-C18:0) (2AGPEAT180), EC 2.3.1.40
   2-Acyl-sn-glycero-3-phosphoethanolamine (n-C18:0) + ATP + Octadecanoate (n-C18:0) => AMP + Phosphatidylethanolamine (dioctadecanoyl, n-C18:0) + Diphosphate  (cytosol)

3. 2-acyl-glycerophospho-glycerol acyltransferase (n-C16:0) (2AGPGAT160)
   2-Acyl-sn-glycero-3-phosphoglycerol (n-C16:0) + ATP + Hexadecanoate (n-C16:0) => AMP + Phosphatidylglycerol (dihexadecanoyl, n-C16:0) + Diphosphate  (cytosol)

4. Acyl-(acyl carrier protein):phosphate acyltransferase (C12:0) (ACPPAT120)
   Dodecanoyl-ACP (n-C12:0ACP) + H+ + Phosphate => Acyl carrier protein + Dodecanoly-phosphate (n-C12:0)  (cytosol)
   Genes: NZ_JVGP01000035_1_10

5. Acyl-phosphate:glycerol-3-phosphate acyltransferase (C12:0) (APG3PAT120)
   Dodecanoly-phosphate (n-C12:0) + Glycerol 3-phosphate => 1-dodecanoyl-sn-glycerol 3-phosphate + H+ + Phosphate  (cytosol)
   Genes: NZ_JVGP01000037_1_178

6. 1-tetradecanoyl-sn-glycerol 3-phosphate O-acyltransferase (n-C12:0) (AGPAT120), EC 2.3.1.51
   1-dodecanoyl-sn-glycerol 3-phosphate + Dodecanoyl-ACP (n-C12:0ACP) => Acyl carrier protein + 1,2-didodecanoyl-sn-glycerol 3-phosphate  (cytosol)

7. CDP-diacylglycerol synthetase (n-C12:0) (DASYN120), EC 2.7.7.41
   CTP + H+ + 1,2-didodecanoyl-sn-glycerol 3-phosphate => CDP-1,2-didodecanoylglycerol + Diphosphate  (cytosol)
   Genes: NZ_JVGP01000037_1_223

8. Phosphatidylglycerol synthase (n-C12:0) (PGSA120), EC 2.7.8.5
   CDP-1,2-didodecanoylglycerol + Glycerol 3-phosphate => CMP + H+ + Phosphatidylglycerophosphate (didodecanoyl, n-C12:0)  (cytosol)
   Genes: NZ_JVGP01000019_1_87

9. Phosphatidylglycerol phosphate phosphatase (n-C14:0) (PGPP120), EC 3.1.3.27
   H2O + Phosphatidylglycerophosphate (didodecanoyl, n-C12:0) => Phosphatidylglycerol (didodecanoyl, n-C12:0) + Phosphate  (cytosol)

10. Phosphatidylserine syntase (n-C12:0) (PSSA120), EC 2.7.8.8
   CDP-1,2-didodecanoylglycerol + L-Serine => CMP + H+ + Phosphatidylserine (didodecanoyl, n-C12:0)  (cytosol)

11. Phosphatidylserine decarboxylase (n-C12:0) (PSD120), EC 4.1.1.65
   H+ + Phosphatidylserine (didodecanoyl, n-C12:0) => CO2 + Phosphatidylethanolamine (didodecanoyl, n-C12:0)  (cytosol)

12. Acyl-(acyl carrier protein):phosphate acyltransferase (C14:0) (ACPPAT140)
   H+ + Myristoyl-ACP (n-C14:0ACP) + Phosphate => Acyl carrier protein + Tetradecanoyl-phosphate (n-C14:0)  (cytosol)
   Genes: NZ_JVGP01000035_1_10

13. Acyl-phosphate:glycerol-3-phosphate acyltransferase (C14:0) (APG3PAT140)
   Glycerol 3-phosphate + Tetradecanoyl-phosphate (n-C14:0) => 1-tetradecanoyl-sn-glycerol 3-phosphate + H+ + Phosphate  (cytosol)
   Genes: NZ_JVGP01000037_1_178

14. 1-tetradecanoyl-sn-glycerol 3-phosphate O-acyltransferase (n-C14:0) (AGPAT140), EC 2.3.1.51
   1-tetradecanoyl-sn-glycerol 3-phosphate + Myristoyl-ACP (n-C14:0ACP) => Acyl carrier protein + 1,2-ditetradecanoyl-sn-glycerol 3-phosphate  (cytosol)

15. CDP-diacylglycerol synthetase (n-C14:0) (DASYN140), EC 2.7.7.41
   CTP + H+ + 1,2-ditetradecanoyl-sn-glycerol 3-phosphate => CDP-1,2-ditetradecanoylglycerol + Diphosphate  (cytosol)
   Genes: NZ_JVGP01000037_1_223

16. Phosphatidylglycerol synthase (n-C14:0) (PGSA140)
   CDP-1,2-ditetradecanoylglycerol + Glycerol 3-phosphate => CMP + H+ + Phosphatidylglycerophosphate (ditetradecanoyl, n-C14:0)  (cytosol)
   Genes: NZ_JVGP01000019_1_87

17. Phosphatidylglycerol phosphate phosphatase (n-C14:0) (PGPP140)
   H2O + Phosphatidylglycerophosphate (ditetradecanoyl, n-C14:0) => Phosphatidylglycerol (ditetradecanoyl, n-C14:0) + Phosphate  (cytosol)

18. Acyl-(acyl carrier protein):phosphate acyltransferase (C14:1) (ACPPAT141)
   H+ + Phosphate + Cis-tetradec-7-enoyl-[acyl-carrier protein] (n-C14:1) => Acyl carrier protein + Tetradecanoyl-phosphate (n-C14:1)  (cytosol)
   Genes: NZ_JVGP01000035_1_10

19. Acylphosphatase (C14:1) (APH141)
   H2O + Tetradecanoyl-phosphate (n-C14:1) => 2 H+ + Phosphate + Tetradecenoate (n-C14:1)  (cytosol)

20. 2-acyl-glycerophospho-ethanolamine acyltransferase (n-C14:1) (2AGPEAT141)
   2-Acyl-sn-glycero-3-phosphoethanolamine (n-C14:1) + ATP + Tetradecenoate (n-C14:1) => AMP + Phosphatidylethanolamine (ditetradec-7-enoyl, n-C14:1) + Diphosphate  (cytosol)

21. Acyl-(acyl carrier protein):phosphate acyltransferase (C16:0) (ACPPAT160)
   H+ + Palmitoyl-ACP (n-C16:0ACP) + Phosphate => Acyl carrier protein + Hexadecanoyl-phosphate (n-C16:0)  (cytosol)
   Genes: NZ_JVGP01000035_1_10

22. Acyl-phosphate:glycerol-3-phosphate acyltransferase (C16:0) (APG3PAT160)
   Glycerol 3-phosphate + Hexadecanoyl-phosphate (n-C16:0) => 1-hexadecanoyl-sn-glycerol 3-phosphate + H+ + Phosphate  (cytosol)
   Genes: NZ_JVGP01000037_1_178

23. 1-hexadecanoyl-sn-glycerol 3-phosphate O-acyltransferase (n-C16:0) (AGPAT160), EC 2.3.1.51
   1-hexadecanoyl-sn-glycerol 3-phosphate + Palmitoyl-ACP (n-C16:0ACP) => Acyl carrier protein + 1,2-dihexadecanoyl-sn-glycerol 3-phosphate  (cytosol)

24. CDP-diacylglycerol synthetase (n-C16:0) (DASYN160), EC 2.7.7.41
   CTP + H+ + 1,2-dihexadecanoyl-sn-glycerol 3-phosphate => CDP-1,2-dihexadecanoylglycerol + Diphosphate  (cytosol)
   Genes: NZ_JVGP01000037_1_223

25. CDPPT160
   CDP-1,2-dihexadecanoylglycerol + Myo-Inositol => CMP + H+ + Phosphatidyl 1D myo inositol  (cytosol)

26. Phosphatidylglycerol synthase (n-C16:0) (PGSA160), EC 2.7.8.5
   CDP-1,2-dihexadecanoylglycerol + Glycerol 3-phosphate => CMP + H+ + Phosphatidylglycerophosphate (dihexadecanoyl, n-C16:0)  (cytosol)
   Genes: NZ_JVGP01000019_1_87

27. Acyl-(acyl carrier protein):phosphate acyltransferase (C16:1) (ACPPAT161)
   H+ + Cis-hexadec-9-enoyl-[acyl-carrier protein] (n-C16:1) + Phosphate => Acyl carrier protein + Hexadecanoyl-phosphate (n-C16:1)  (cytosol)
   Genes: NZ_JVGP01000035_1_10

28. Acyl-phosphate:glycerol-3-phosphate acyltransferase (C16:1) (APG3PAT161)
   Glycerol 3-phosphate + Hexadecanoyl-phosphate (n-C16:1) => 1-hexadec-9-enoyl-sn-glycerol 3-phosphate + H+ + Phosphate  (cytosol)
   Genes: NZ_JVGP01000037_1_178

29. 1-hexadec-7-enoyl-sn-glycerol 3-phosphate O-acyltransferase (n-C16:1) (AGPAT161), EC 2.3.1.51
   1-hexadec-9-enoyl-sn-glycerol 3-phosphate + Cis-hexadec-9-enoyl-[acyl-carrier protein] (n-C16:1) => Acyl carrier protein + 1,2-dihexadec-9-enoyl-sn-glycerol 3-phosphate  (cytosol)

30. CDP-diacylglycerol synthetase (n-C16:1) (DASYN161), EC 2.7.7.41
   CTP + H+ + 1,2-dihexadec-9-enoyl-sn-glycerol 3-phosphate => CDP-1,2-dihexadec-9-enoylglycerol + Diphosphate  (cytosol)
   Genes: NZ_JVGP01000037_1_223

31. Phosphatidylglycerol synthase (n-C16:1) (PGSA161), EC 2.7.8.5
   CDP-1,2-dihexadec-9-enoylglycerol + Glycerol 3-phosphate => CMP + H+ + Phosphatidylglycerophosphate (dihexadec-9-enoyl, n-C16:1)  (cytosol)
   Genes: NZ_JVGP01000019_1_87

32. Phosphatidylglycerol phosphate phosphatase (n-C16:1) (PGPP161), EC 3.1.3.27
   H2O + Phosphatidylglycerophosphate (dihexadec-9-enoyl, n-C16:1) => Phosphatidylglycerol (dihexadec-9-enoyl, n-C16:1) + Phosphate  (cytosol)

33. Acyl-(acyl carrier protein):phosphate acyltransferase (C18:0) (ACPPAT180)
   H+ + Octadecanoyl-ACP (n-C18:0ACP) + Phosphate => Acyl carrier protein + Octadecanoyl-phosphate (n-C18:0)  (cytosol)
   Genes: NZ_JVGP01000035_1_10

34. Acyl-phosphate:glycerol-3-phosphate acyltransferase (C18:0) (APG3PAT180)
   Glycerol 3-phosphate + Octadecanoyl-phosphate (n-C18:0) => 1-octadecanoyl-sn-glycerol 3-phosphate + H+ + Phosphate  (cytosol)
   Genes: NZ_JVGP01000037_1_178

35. 1-octadecanoyl-sn-glycerol 3-phosphate O-acyltransferase (n-C18:0) (AGPAT180), EC 2.3.1.51
   1-octadecanoyl-sn-glycerol 3-phosphate + Octadecanoyl-ACP (n-C18:0ACP) => Acyl carrier protein + 1,2-dioctadecanoyl-sn-glycerol 3-phosphate  (cytosol)

36. CDP-diacylglycerol synthetase (n-C18:0) (DASYN180), EC 2.7.7.41
   CTP + H+ + 1,2-dioctadecanoyl-sn-glycerol 3-phosphate => CDP-1,2-dioctadecanoylglycerol + Diphosphate  (cytosol)
   Genes: NZ_JVGP01000037_1_223

37. Phosphatidylglycerol synthase (n-C18:0) (PGSA180), EC 2.7.8.5
   CDP-1,2-dioctadecanoylglycerol + Glycerol 3-phosphate => CMP + H+ + Phosphatidylglycerophosphate (dioctadecanoyl, n-C18:0)  (cytosol)
   Genes: NZ_JVGP01000019_1_87

38. Phosphatidylglycerol phosphate phosphatase (n-C18:0) (PGPP180), EC 3.1.3.27
   H2O + Phosphatidylglycerophosphate (dioctadecanoyl, n-C18:0) => Phosphatidylglycerol (dioctadecanoyl, n-C18:0) + Phosphate  (cytosol)

39. Acyl-(acyl carrier protein):phosphate acyltransferase (C18:1) (ACPPAT181)
   H+ + Cis-octadec-11-enoyl-[acyl-carrier protein] (n-C18:1) + Phosphate => Acyl carrier protein + Octadecanoyl-phosphate (n-C18:1)  (cytosol)
   Genes: NZ_JVGP01000035_1_10

40. Acyl-phosphate:glycerol-3-phosphate acyltransferase (C18:1) (APG3PAT181)
   Glycerol 3-phosphate + Octadecanoyl-phosphate (n-C18:1) => 1-octadec-11-enoyl-sn-glycerol 3-phosphate + H+ + Phosphate  (cytosol)
   Genes: NZ_JVGP01000037_1_178

41. 1-octadec-7-enoyl-sn-glycerol 3-phosphate O-acyltransferase (n-C18:1) (AGPAT181), EC 2.3.1.51
   1-octadec-11-enoyl-sn-glycerol 3-phosphate + Cis-octadec-11-enoyl-[acyl-carrier protein] (n-C18:1) => Acyl carrier protein + 1,2-dioctadec-11-enoyl-sn-glycerol 3-phosphate  (cytosol)

42. CDP-diacylglycerol synthetase (n-C18:1) (DASYN181), EC 2.7.7.41
   CTP + H+ + 1,2-dioctadec-11-enoyl-sn-glycerol 3-phosphate => CDP-1,2-dioctadec-11-enoylglycerol + Diphosphate  (cytosol)
   Genes: NZ_JVGP01000037_1_223

43. Phosphatidylglycerol synthase (n-C18:1) (PGSA181), EC 2.7.8.5
   CDP-1,2-dioctadec-11-enoylglycerol + Glycerol 3-phosphate => CMP + H+ + Phosphatidylglycerophosphate (dioctadec-11-enoyl, n-C18:1)  (cytosol)
   Genes: NZ_JVGP01000019_1_87

44. Phosphatidylglycerol phosphate phosphatase (n-C18:1) (PGPP181), EC 3.1.3.27
   H2O + Phosphatidylglycerophosphate (dioctadec-11-enoyl, n-C18:1) => Phosphatidylglycerol (dioctadec-11-enoyl, n-C18:1) + Phosphate  (cytosol)

45. Aldose reductase (acetol) (ALR4x)
   Acetol + H+ + NADH => (R)-Propane-1,2-diol + NAD+  (cytosol)
   Genes: NZ_JVGP01000028_1_7

46. Diacylglycerol kinase (n-C12:0) (DAGK120)
   1,2-Diacyl-sn-glycerol (didodecanoyl, n-C12:0) + ATP => ADP + H+ + 1,2-didodecanoyl-sn-glycerol 3-phosphate  (cytosol)
   Genes: NZ_JVGP01000026_1_2 or NZ_JVGP01000033_1_177

47. Diacylglycerol kinase (n-C14:0) (DAGK140)
   1,2-Diacyl-sn-glycerol (ditetradecanoyl, n-C14:0) + ATP => ADP + H+ + 1,2-ditetradecanoyl-sn-glycerol 3-phosphate  (cytosol)
   Genes: NZ_JVGP01000026_1_2 or NZ_JVGP01000033_1_177

48. Diacylglycerol kinase (n-C14:1) (DAGK141)
   1,2-Diacyl-sn-glycerol (ditetradec-7-enoyl, n-C14:1) + ATP => ADP + H+ + 1,2-ditetradec-7-enoyl-sn-glycerol 3-phosphate  (cytosol)
   Genes: NZ_JVGP01000026_1_2 or NZ_JVGP01000033_1_177

49. CDP-diacylglycerol synthetase (n-C14:1) (DASYN141), EC 2.7.7.41
   CTP + H+ + 1,2-ditetradec-7-enoyl-sn-glycerol 3-phosphate => CDP-1,2-ditetradec-7-enoylglycerol + Diphosphate  (cytosol)

50. Phosphatidylglycerol synthase (n-C14:1) (PGSA141)
   CDP-1,2-ditetradec-7-enoylglycerol + Glycerol 3-phosphate => CMP + H+ + Phosphatidylglycerophosphate (ditetradec-7-enoyl, n-C14:1)  (cytosol)
   Genes: NZ_JVGP01000019_1_87

51. Phosphatidylglycerol phosphate phosphatase (n-C14:1) (PGPP141)
   H2O + Phosphatidylglycerophosphate (ditetradec-7-enoyl, n-C14:1) => Phosphatidylglycerol (ditetradec-7-enoyl, n-C14:1) + Phosphate  (cytosol)

52. Diacylglycerol kinase (n-C16:0) (DAGK160), EC 2.7.1.107
   1,2-Diacyl-sn-glycerol (dihexadecanoyl, n-C16:0) + ATP => ADP + H+ + 1,2-dihexadecanoyl-sn-glycerol 3-phosphate  (cytosol)
   Genes: NZ_JVGP01000026_1_2 or NZ_JVGP01000033_1_177

53. Diacylglycerol kinase (n-C16:1) (DAGK161)
   1,2-Diacyl-sn-glycerol (dihexadec-9-enoyl, n-C16:1) + ATP => ADP + H+ + 1,2-dihexadec-9-enoyl-sn-glycerol 3-phosphate  (cytosol)
   Genes: NZ_JVGP01000026_1_2 or NZ_JVGP01000033_1_177

54. Diacylglycerol kinase (n-C18:0) (DAGK180)
   1,2-Diacyl-sn-glycerol (dioctadecanoyl, n-C18:0) + ATP => ADP + H+ + 1,2-dioctadecanoyl-sn-glycerol 3-phosphate  (cytosol)
   Genes: NZ_JVGP01000026_1_2 or NZ_JVGP01000033_1_177

55. Diacylglycerol kinase (n-C18:1) (DAGK181)
   1,2-Diacyl-sn-glycerol (dioctadec-11-enoyl, n-C18:1) + ATP => ADP + H+ + 1,2-dioctadec-11-enoyl-sn-glycerol 3-phosphate  (cytosol)
   Genes: NZ_JVGP01000026_1_2 or NZ_JVGP01000033_1_177

56. Glycerophosphodiester phosphodiesterase (Glycerophosphocholine) (GPDDA1), EC 3.1.4.46
   Sn-Glycero-3-phosphocholine + H2O => Choline + Glycerol 3-phosphate + H+  (cytosol)
   Genes: NZ_JVGP01000013_1_221

57. Glycerol-3-phosphate acyltransferase (C12:0) (G3PAT120), EC 2.3.1.15
   Dodecanoyl-ACP (n-C12:0ACP) + Glycerol 3-phosphate => 1-dodecanoyl-sn-glycerol 3-phosphate + Acyl carrier protein  (cytosol)
   Genes: NZ_JVGP01000035_1_10

58. Glycerol-3-phosphate acyltransferase (C14:0) (G3PAT140), EC 2.3.1.15
   Glycerol 3-phosphate + Myristoyl-ACP (n-C14:0ACP) => 1-tetradecanoyl-sn-glycerol 3-phosphate + Acyl carrier protein  (cytosol)
   Genes: NZ_JVGP01000035_1_10

59. Glycerol-3-phosphate acyltransferase (C16:0) (G3PAT160), EC 2.3.1.15
   Glycerol 3-phosphate + Palmitoyl-ACP (n-C16:0ACP) => 1-hexadecanoyl-sn-glycerol 3-phosphate + Acyl carrier protein  (cytosol)
   Genes: NZ_JVGP01000035_1_10 or NZ_JVGP01000037_1_178

60. Glycerol-3-phosphate acyltransferase (C16:1) (G3PAT161), EC 2.3.1.15
   Glycerol 3-phosphate + Cis-hexadec-9-enoyl-[acyl-carrier protein] (n-C16:1) => 1-hexadec-9-enoyl-sn-glycerol 3-phosphate + Acyl carrier protein  (cytosol)
   Genes: NZ_JVGP01000035_1_10 or NZ_JVGP01000037_1_178

61. Glycerol-3-phosphate acyltransferase (C18:0) (G3PAT180), EC 2.3.1.15
   Glycerol 3-phosphate + Octadecanoyl-ACP (n-C18:0ACP) => 1-octadecanoyl-sn-glycerol 3-phosphate + Acyl carrier protein  (cytosol)
   Genes: NZ_JVGP01000035_1_10 or NZ_JVGP01000037_1_178

62. Glycerol-3-phosphate acyltransferase (C18:1) (G3PAT181), EC 2.3.1.15
   Glycerol 3-phosphate + Cis-octadec-11-enoyl-[acyl-carrier protein] (n-C18:1) => 1-octadec-11-enoyl-sn-glycerol 3-phosphate + Acyl carrier protein  (cytosol)
   Genes: NZ_JVGP01000035_1_10 or NZ_JVGP01000037_1_178

63. Glycerol-3-phosphate dehydrogenase (NAD) (G3PD1), EC 1.1.1.94
   Glycerol 3-phosphate + NAD+ <=> Dihydroxyacetone phosphate + H+ + NADH  (cytosol)
   Genes: NZ_JVGP01000003_1_4

64. Glycerophosphodiester phosphodiesterase (Glycerophosphoethanolamine) (GPDDA2), EC 3.1.4.46
   Sn-Glycero-3-phosphoethanolamine + H2O => Ethanolamine + Glycerol 3-phosphate + H+  (cytosol)
   Genes: NZ_JVGP01000013_1_221

65. Glycerophosphodiester phosphodiesterase (Glycerophosphoserine) (GPDDA3), EC 3.1.4.46
   Glycerophosphoserine + H2O => Glycerol 3-phosphate + H+ + L-Serine  (cytosol)
   Genes: NZ_JVGP01000013_1_221

66. Glycerophosphodiester phosphodiesterase (Glycerophosphoserine) (GPDDA3pp), EC 3.1.4.46
   Glycerophosphoserine + H2O => Glycerol 3-phosphate + H+ + L-Serine  (periplasm)

67. Glycerophosphodiester phosphodiesterase (Glycerophosphoinositol) (GPDDA5), EC 3.1.4.44
   Sn-Glycero-3-phospho-1-inositol + H2O => Glycerol 3-phosphate + H+ + Myo-Inositol  (cytosol)
   Genes: NZ_JVGP01000013_1_221

68. Lysophospholipase L2 (2-acylglycerophosphoglycerol, n-C14:0) (LPLIPAL2G140)
   2-Acyl-sn-glycero-3-phosphoglycerol (n-C14:0) + H2O => Glycerophosphoglycerol + H+ + Tetradecanoate (n-C14:0)  (cytosol)

69. Glycerophosphodiester phosphodiesterase (Glycerophosphoglycerol) (GPDDA4), EC 3.1.4.46
   Glycerophosphoglycerol + H2O => Glycerol + Glycerol 3-phosphate + H+  (cytosol)
   Genes: NZ_JVGP01000013_1_221

70. 2-acyl-glycerophospho-ethanolamine acyltransferase (n-C14:0) (2AGPEAT140)
   2-Acyl-sn-glycero-3-phosphoethanolamine (n-C14:0) + ATP + Tetradecanoate (n-C14:0) => AMP + Phosphatidylethanolamine (ditetradecanoyl, n-C14:0) + Diphosphate  (cytosol)

71. Lysophospholipase L2 (2-acylglycerophosphoglycerol, n-C16:1) (LPLIPAL2G161)
   2-Acyl-sn-glycero-3-phosphoglycerol (n-C16:1) + H2O => Glycerophosphoglycerol + H+ + Hexadecenoate (n-C16:1)  (cytosol)

72. Lysophospholipase L2 (2-acylglycerophosphoglycerol, n-C18:1) (LPLIPAL2G181)
   2-Acyl-sn-glycero-3-phosphoglycerol (n-C18:1) + H2O => Glycerophosphoglycerol + H+ + Octadecenoate (n-C18:1)  (cytosol)

73. 2-acyl-glycerophospho-ethanolamine acyltransferase (n-C18:1) (2AGPEAT181)
   2-Acyl-sn-glycero-3-phosphoethanolamine (n-C18:1) + ATP + Octadecenoate (n-C18:1) => AMP + Phosphatidylethanolamine (dioctadec-11-enoyl, n-C18:1) + Diphosphate  (cytosol)

74. Phosphatidylglycerol phosphate phosphatase (periplasm, n-C14:0) (PGPP120pp), EC 3.1.3.27
   H2O + Phosphatidylglycerophosphate (didodecanoyl, n-C12:0) => Phosphatidylglycerol (didodecanoyl, n-C12:0) + Phosphate  (periplasm)

75. Cardiolipin synthase (periplasmic, n-C12:0) (CLPNS120pp)
   2 Phosphatidylglycerol (didodecanoyl, n-C12:0) <=> Cardiolipin (tetradodecanoyl, n-C12:0) + Glycerol  (periplasm)

76. Cardiolipin hydrolase (periplasm, n-C12:0) (CLPNH120pp)
   Cardiolipin (tetradodecanoyl, n-C12:0) + H2O => H+ + 1,2-didodecanoyl-sn-glycerol 3-phosphate + Phosphatidylglycerol (didodecanoyl, n-C12:0)  (periplasm)

77. Phosphatidate phosphatase (periplasmic, n-C12:0) (PAPA120pp)
   H2O + 1,2-didodecanoyl-sn-glycerol 3-phosphate => 1,2-Diacyl-sn-glycerol (didodecanoyl, n-C12:0) + Phosphate  (periplasm)

78. Phospholipase A2 (phosphatidylglycerol, n-C12:0) (periplasm) (PLIPA2G120pp)
   H2O + Phosphatidylglycerol (didodecanoyl, n-C12:0) => 1-Acyl-sn-glycero-3-phosphoglycerol (n-C12:0) + Dodecanoate (n-C12:0) + H+  (periplasm)

79. Lysophospholipase L1 (2-acylglycerophosphoglycerol, n-C12:0) (periplasm) (LPLIPAL1G120pp)
   1-Acyl-sn-glycero-3-phosphoglycerol (n-C12:0) + H2O => Dodecanoate (n-C12:0) + Glycerophosphoglycerol + H+  (periplasm)

80. Cardiolipin synthase (periplasmic, n-C14:0) (CLPNS140pp)
   2 Phosphatidylglycerol (ditetradecanoyl, n-C14:0) <=> Cardiolipin (tetratetradecanoyl, n-C14:0) + Glycerol  (periplasm)

81. Cardiolipin hydrolase (periplasm, n-C14:0) (CLPNH140pp)
   Cardiolipin (tetratetradecanoyl, n-C14:0) + H2O => H+ + 1,2-ditetradecanoyl-sn-glycerol 3-phosphate + Phosphatidylglycerol (ditetradecanoyl, n-C14:0)  (periplasm)

82. Phosphatidate phosphatase (periplasmic, n-C14:0) (PAPA140pp)
   H2O + 1,2-ditetradecanoyl-sn-glycerol 3-phosphate => 1,2-Diacyl-sn-glycerol (ditetradecanoyl, n-C14:0) + Phosphate  (periplasm)

83. Phospholipase A1 (phosphatidylglycerol, n-C14:0) (periplasm) (PLIPA1G140pp)
   H2O + Phosphatidylglycerol (ditetradecanoyl, n-C14:0) => 2-Acyl-sn-glycero-3-phosphoglycerol (n-C14:0) + H+ + Tetradecanoate (n-C14:0)  (periplasm)

84. Cardiolipin synthase (periplasmic, n-C14:1) (CLPNS141pp)
   2 Phosphatidylglycerol (ditetradec-7-enoyl, n-C14:1) <=> Cardiolipin (tetratetradec-7-enoyl, n-C14:1) + Glycerol  (periplasm)

85. Cardiolipin hydrolase (periplasm, n-C14:1) (CLPNH141pp)
   Cardiolipin (tetratetradec-7-enoyl, n-C14:1) + H2O => H+ + 1,2-ditetradec-7-enoyl-sn-glycerol 3-phosphate + Phosphatidylglycerol (ditetradec-7-enoyl, n-C14:1)  (periplasm)

86. Phosphatidate phosphatase (periplasmic, n-C14:1) (PAPA141pp)
   H2O + 1,2-ditetradec-7-enoyl-sn-glycerol 3-phosphate => 1,2-Diacyl-sn-glycerol (ditetradec-7-enoyl, n-C14:1) + Phosphate  (periplasm)

87. Cardiolipin synthase (periplasmic, n-C16:1) (CLPNS161pp)
   2 Phosphatidylglycerol (dihexadec-9-enoyl, n-C16:1) <=> Cardiolipin (tetrahexadec-9-enoyl, n-C16:1) + Glycerol  (periplasm)

88. Cardiolipin hydrolase (periplasm, n-C16:1) (CLPNH161pp)
   Cardiolipin (tetrahexadec-9-enoyl, n-C16:1) + H2O => H+ + 1,2-dihexadec-9-enoyl-sn-glycerol 3-phosphate + Phosphatidylglycerol (dihexadec-9-enoyl, n-C16:1)  (periplasm)

89. Phosphatidate phosphatase (periplasmic, n-C16:1) (PAPA161pp)
   H2O + 1,2-dihexadec-9-enoyl-sn-glycerol 3-phosphate => 1,2-Diacyl-sn-glycerol (dihexadec-9-enoyl, n-C16:1) + Phosphate  (periplasm)

90. Phospholipase A1 (phosphatidylglycerol, n-C16:1) (periplasm) (PLIPA1G161pp)
   H2O + Phosphatidylglycerol (dihexadec-9-enoyl, n-C16:1) => 2-Acyl-sn-glycero-3-phosphoglycerol (n-C16:1) + H+ + Hexadecenoate (n-C16:1)  (periplasm)

91. Cardiolipin synthase (periplasmic, n-C18:0) (CLPNS180pp)
   2 Phosphatidylglycerol (dioctadecanoyl, n-C18:0) <=> Cardiolipin (tetraoctadecanoyl, n-C18:0) + Glycerol  (periplasm)

92. Cardiolipin hydrolase (periplasm, n-C18:0) (CLPNH180pp)
   Cardiolipin (tetraoctadecanoyl, n-C18:0) + H2O => H+ + 1,2-dioctadecanoyl-sn-glycerol 3-phosphate + Phosphatidylglycerol (dioctadecanoyl, n-C18:0)  (periplasm)

93. Phosphatidate phosphatase (periplasmic, n-C18:0) (PAPA180pp)
   H2O + 1,2-dioctadecanoyl-sn-glycerol 3-phosphate => 1,2-Diacyl-sn-glycerol (dioctadecanoyl, n-C18:0) + Phosphate  (periplasm)

94. Phospholipase A2 (phosphatidylglycerol, n-C18:0) (periplasm) (PLIPA2G180pp)
   H2O + Phosphatidylglycerol (dioctadecanoyl, n-C18:0) => 1-Acyl-sn-glycero-3-phosphoglycerol (n-C18:0) + H+ + Octadecanoate (n-C18:0)  (periplasm)

95. Lysophospholipase L1 (2-acylglycerophosphoglycerol, n-C18:0) (periplasm) (LPLIPAL1G180pp)
   1-Acyl-sn-glycero-3-phosphoglycerol (n-C18:0) + H2O => Glycerophosphoglycerol + H+ + Octadecanoate (n-C18:0)  (periplasm)

96. Cardiolipin synthase (periplasmic, n-C18:1) (CLPNS181pp)
   2 Phosphatidylglycerol (dioctadec-11-enoyl, n-C18:1) <=> Cardiolipin (tetraoctadec-11-enoyl, n-C18:1) + Glycerol  (periplasm)

97. Cardiolipin hydrolase (periplasm, n-C18:1) (CLPNH181pp)
   Cardiolipin (tetraoctadec-11-enoyl, n-C18:1) + H2O => H+ + 1,2-dioctadec-11-enoyl-sn-glycerol 3-phosphate + Phosphatidylglycerol (dioctadec-11-enoyl, n-C18:1)  (periplasm)

98. Phosphatidate phosphatase (periplasmic, n-C18:1) (PAPA181pp)
   H2O + 1,2-dioctadec-11-enoyl-sn-glycerol 3-phosphate => 1,2-Diacyl-sn-glycerol (dioctadec-11-enoyl, n-C18:1) + Phosphate  (periplasm)

99. Phospholipase A1 (phosphatidylglycerol, n-C18:1) (periplasm) (PLIPA1G181pp)
   H2O + Phosphatidylglycerol (dioctadec-11-enoyl, n-C18:1) => 2-Acyl-sn-glycero-3-phosphoglycerol (n-C18:1) + H+ + Octadecenoate (n-C18:1)  (periplasm)

100. Phosphatidylglycerol phosphate phosphatase (periplasm, n-C14:0) (PGPP140pp)
   H2O + Phosphatidylglycerophosphate (ditetradecanoyl, n-C14:0) => Phosphatidylglycerol (ditetradecanoyl, n-C14:0) + Phosphate  (periplasm)

101. Phosphatidylglycerol phosphate phosphatase (periplasm, n-C14:1) (PGPP141pp)
   H2O + Phosphatidylglycerophosphate (ditetradec-7-enoyl, n-C14:1) => Phosphatidylglycerol (ditetradec-7-enoyl, n-C14:1) + Phosphate  (periplasm)

102. Phosphatidylglycerol phosphate phosphatase (periplasm, n-C16:0) (PGPP160pp), EC 3.1.3.27
   H2O + Phosphatidylglycerophosphate (dihexadecanoyl, n-C16:0) => Phosphatidylglycerol (dihexadecanoyl, n-C16:0) + Phosphate  (periplasm)

103. Phospholipase A1 (phosphatidylglycerol, n-C16:0) (periplasm) (PLIPA1G160pp)
   H2O + Phosphatidylglycerol (dihexadecanoyl, n-C16:0) => 2-Acyl-sn-glycero-3-phosphoglycerol (n-C16:0) + H+ + Hexadecanoate (n-C16:0)  (periplasm)

104. Phospholipase A2 (phosphatidylglycerol, n-C16:0) (periplasm) (PLIPA2G160pp)
   H2O + Phosphatidylglycerol (dihexadecanoyl, n-C16:0) => 1-Acyl-sn-glycero-3-phosphoglycerol (n-C16:0) + H+ + Hexadecanoate (n-C16:0)  (periplasm)

105. Lysophospholipase L1 (2-acylglycerophosphoglycerol, n-C16:0) (periplasm) (LPLIPAL1G160pp)
   1-Acyl-sn-glycero-3-phosphoglycerol (n-C16:0) + H2O => Glycerophosphoglycerol + H+ + Hexadecanoate (n-C16:0)  (periplasm)

106. Phosphatidylglycerol phosphate phosphatase (periplasm, n-C16:1) (PGPP161pp), EC 3.1.3.27
   H2O + Phosphatidylglycerophosphate (dihexadec-9-enoyl, n-C16:1) => Phosphatidylglycerol (dihexadec-9-enoyl, n-C16:1) + Phosphate  (periplasm)

107. Phosphatidylglycerol phosphate phosphatase (periplasm, n-C18:0) (PGPP180pp), EC 3.1.3.27
   H2O + Phosphatidylglycerophosphate (dioctadecanoyl, n-C18:0) => Phosphatidylglycerol (dioctadecanoyl, n-C18:0) + Phosphate  (periplasm)

108. Phosphatidylglycerol phosphate phosphatase (periplasm, n-C18:1) (PGPP181pp), EC 3.1.3.27
   H2O + Phosphatidylglycerophosphate (dioctadec-11-enoyl, n-C18:1) => Phosphatidylglycerol (dioctadec-11-enoyl, n-C18:1) + Phosphate  (periplasm)

109. Phospholipase A1 (phosphatidylethanolamine, n-C14:0) (periplasm) (PLIPA1E140pp)
   H2O + Phosphatidylethanolamine (ditetradecanoyl, n-C14:0) => 2-Acyl-sn-glycero-3-phosphoethanolamine (n-C14:0) + H+ + Tetradecanoate (n-C14:0)  (periplasm)

110. Phospholipase A1 (phosphatidylethanolamine, n-C14:1) (periplasm) (PLIPA1E141pp)
   H2O + Phosphatidylethanolamine (ditetradec-7-enoyl, n-C14:1) => 2-Acyl-sn-glycero-3-phosphoethanolamine (n-C14:1) + H+ + Tetradecenoate (n-C14:1)  (periplasm)

111. Phospholipase A1 (phosphatidylethanolamine, n-C16:0) (periplasm) (PLIPA1E160pp), EC 3.1.1.32
   H2O + Phosphatidylethanolamine (dihexadecanoyl, n-C16:0) => 2-Acyl-sn-glycero-3-phosphoethanolamine (n-C16:0) + H+ + Hexadecanoate (n-C16:0)  (periplasm)

112. Phospholipase A1 (phosphatidylethanolamine, n-C18:0) (periplasm) (PLIPA1E180pp), EC 3.1.1.32
   H2O + Phosphatidylethanolamine (dioctadecanoyl, n-C18:0) => 2-Acyl-sn-glycero-3-phosphoethanolamine (n-C18:0) + H+ + Octadecanoate (n-C18:0)  (periplasm)

113. Phospholipase A1 (phosphatidylethanolamine, n-C18:1) (periplasm) (PLIPA1E181pp)
   H2O + Phosphatidylethanolamine (dioctadec-11-enoyl, n-C18:1) => 2-Acyl-sn-glycero-3-phosphoethanolamine (n-C18:1) + H+ + Octadecenoate (n-C18:1)  (periplasm)

114. Phospholipase A2 (phosphatidate, n-C16:0) (periplasm) (PLIPA2A160pp), EC 3.1.1.4
   H2O + 1,2-dihexadecanoyl-sn-glycerol 3-phosphate => 1-hexadecanoyl-sn-glycerol 3-phosphate + H+ + Hexadecanoate (n-C16:0)  (periplasm)

115. Lysophospholipase L1 (2-acylglycerophosphotidate, n-C16:0) (periplasm) (LPLIPAL1A160pp), EC 3.1.1.5
   1-hexadecanoyl-sn-glycerol 3-phosphate + H2O => Glycerol 3-phosphate + H+ + Hexadecanoate (n-C16:0)  (periplasm)

116. Phospholipase A2 (phosphatidylethanolamine, n-C12:0) (periplasm) (PLIPA2E120pp)
   H2O + Phosphatidylethanolamine (didodecanoyl, n-C12:0) => 1-Acyl-sn-glycero-3-phosphoethanolamine (n-C12:0) + Dodecanoate (n-C12:0) + H+  (periplasm)

117. Lysophospholipase L1 (2-acylglycerophosphoethanolamine, n-C12:0) (periplasm) (LPLIPAL1E120pp)
   1-Acyl-sn-glycero-3-phosphoethanolamine (n-C12:0) + H2O => Dodecanoate (n-C12:0) + Sn-Glycero-3-phosphoethanolamine + H+  (periplasm)